AGORA2 Streptococcus pneumoniae SP11 BS70: Propanoate metabolism
Organism: Streptococcus pneumoniae SP11 BS70
3 reactions and 4 genes.

1. 2-Oxobutanoate formate lyase (OBTFL), EC 2.3.1.54
   2-Oxobutanoate + CoA => Formate + Propanoyl-CoA  (cytosol)
   Genes: CGSSP11BS70_RS14515 or CGSSP11BS70_RS13665

2. Phosphate acetyltransferase (PTA2), EC 2.3.1.8
   phosphate + Propanoyl-CoA => CoA + Propanoyl phosphate  (cytosol)
   Genes: CGSSP11BS70_RS20045

3. Propionate kinase (PPAKr), EC 2.7.2.1
   ADP + Propanoyl phosphate <=> ATP + Propionate  (cytosol)
   Genes: CGSSP11BS70_RS22075

Genes: CGSSP11BS70_RS14515, CGSSP11BS70_RS13665, CGSSP11BS70_RS22075, CGSSP11BS70_RS20045